One subsystem of Astrocyte with PAP GSMM (SchroederLabWSU/ecMMU1868-TPS), a genome-scale metabolic model of Mus musculus: 335 reactions and 26 genes (part 4 of 4).

171. V-Type ATPase, H+ Transporting, Lysosomal
   ATP [cytoplasm] + H2O [cytoplasm] + 0.851869 prot_A0A0A6YVU0 [cytoplasm] + 0.427427 prot_A0A0N4SVE1 [cytoplasm] + 0.789386 prot_A0A0N4SW07 [cytoplasm] + 1.21676 prot_A0A0U1RNU9 [cytoplasm] + 0.574232 prot_A0A1Y7VLG0 [cytoplasm] + 0.434445 prot_D3YZ23 [cytoplasm] + 1.48581 prot_P57746 [cytoplasm] + 0.718314 prot_Q3U7E0 [cytoplasm] -> ADP [cytoplasm] + H+ [lysosome] + Orthophosphate [cytoplasm]
   Genes: Atp6v1d and Atp6v1f and Atp6v1e1 and Atp6v1c2 and Atp6v1b1 and Atp6v1a and Atp6v1h and Atp6v1g1

172. V-Type ATPase, H+ Transporting, Lysosomal
   ATP [cytoplasm] + H2O [cytoplasm] + 0.271337 prot_A0A0A6YVU0 [cytoplasm] + 0.136144 prot_A0A0N4SVE1 [cytoplasm] + 0.182904 prot_A0A1Y7VLG0 [cytoplasm] + 0.270236 prot_B0LAC8 [cytoplasm] + 0.18162 prot_B0V2H4 [cytoplasm] + 0.138379 prot_D3YZ23 [cytoplasm] + 0.473259 prot_P57746 [cytoplasm] + 0.43886 prot_Q9D593 [cytoplasm] -> ADP [cytoplasm] + H+ [lysosome] + Orthophosphate [cytoplasm]
   Genes: Atp6v1d and Atp6v1h and Atp6v1f and Atp6v1g2 and Atp6v1c2 and Atp6v1e2 and Atp6v1a and Atp6v1b2

173. V-Type ATPase, H+ Transporting, Lysosomal
   ATP [cytoplasm] + H2O [cytoplasm] + 0.91529 prot_A0A0A6YVU0 [cytoplasm] + 0.459249 prot_A0A0N4SVE1 [cytoplasm] + 0.848156 prot_A0A0N4SW07 [cytoplasm] + 1.30735 prot_A0A0U1RNU9 [cytoplasm] + 0.616984 prot_A0A1Y7VLG0 [cytoplasm] + 0.612651 prot_B0V2H4 [cytoplasm] + 0.46679 prot_D3YZ23 [cytoplasm] + 1.59643 prot_P57746 [cytoplasm] -> ADP [cytoplasm] + H+ [lysosome] + Orthophosphate [cytoplasm]
   Genes: Atp6v1d and Atp6v1f and Atp6v1e1 and Atp6v1c2 and Atp6v1g2 and Atp6v1b1 and Atp6v1a and Atp6v1h

174. V-Type ATPase, H+ Transporting, Lysosomal
   ATP [cytoplasm] + H2O [cytoplasm] + 0.00308999 prot_A0A0A0MQI2 [cytoplasm] + 0.0196684 prot_A0A494BAP5 [cytoplasm] + 0.00772151 prot_B1AWC2 [cytoplasm] + 0.0134366 prot_D6RFN1 [cytoplasm] + 0.0273191 prot_P63082 [cytoplasm] -> ADP [cytoplasm] + H+ [lysosome] + Orthophosphate [cytoplasm]
   Genes: Atp6v0b and Atp6v0c and Atp6v0e and Tcirg1 and Atp6v0d2

175. V-Type ATPase, H+ Transporting, Lysosomal
   ATP [cytoplasm] + H2O [cytoplasm] + 0.271337 prot_A0A0A6YVU0 [cytoplasm] + 0.136144 prot_A0A0N4SVE1 [cytoplasm] + 0.387562 prot_A0A0U1RNU9 [cytoplasm] + 0.0597058 prot_A0A2I3BQD9 [cytoplasm] + 0.138379 prot_D3YZ23 [cytoplasm] + 0.473259 prot_P57746 [cytoplasm] + 0.229364 prot_Q8BMC1 [cytoplasm] + 0.43886 prot_Q9D593 [cytoplasm] -> ADP [cytoplasm] + H+ [lysosome] + Orthophosphate [cytoplasm]
   Genes: Atp6v1d and Atp6v1f and Atp6v1b1 and Atp6v1e2 and Atp6v1g3 and Atp6v1h and Atp6v1a and Atp6v1c1

176. V-Type ATPase, H+ Transporting, Lysosomal
   ATP [cytoplasm] + H2O [cytoplasm] + 0.91529 prot_A0A0A6YVU0 [cytoplasm] + 0.459249 prot_A0A0N4SVE1 [cytoplasm] + 0.848156 prot_A0A0N4SW07 [cytoplasm] + 1.30735 prot_A0A0U1RNU9 [cytoplasm] + 0.201403 prot_A0A2I3BQD9 [cytoplasm] + 0.46679 prot_D3YZ23 [cytoplasm] + 1.59643 prot_P57746 [cytoplasm] + 0.773706 prot_Q8BMC1 [cytoplasm] -> ADP [cytoplasm] + H+ [lysosome] + Orthophosphate [cytoplasm]
   Genes: Atp6v1d and Atp6v1f and Atp6v1b1 and Atp6v1g3 and Atp6v1e1 and Atp6v1c1 and Atp6v1a and Atp6v1h

177. V-Type ATPase, H+ Transporting, Lysosomal
   ATP [cytoplasm] + H2O [cytoplasm] + 0.271337 prot_A0A0A6YVU0 [cytoplasm] + 0.136144 prot_A0A0N4SVE1 [cytoplasm] + 0.387562 prot_A0A0U1RNU9 [cytoplasm] + 0.182904 prot_A0A1Y7VLG0 [cytoplasm] + 0.138379 prot_D3YZ23 [cytoplasm] + 0.473259 prot_P57746 [cytoplasm] + 0.229364 prot_Q8BMC1 [cytoplasm] + 0.43886 prot_Q9D593 [cytoplasm] -> ADP [cytoplasm] + H+ [lysosome] + Orthophosphate [cytoplasm]
   Genes: Atp6v1d and Atp6v1h and Atp6v1f and Atp6v1g3 and Atp6v1c2 and Atp6v1b1 and Atp6v1e2 and Atp6v1a

178. V-Type ATPase, H+ Transporting, Lysosomal
   ATP [cytoplasm] + H2O [cytoplasm] + 0.91529 prot_A0A0A6YVU0 [cytoplasm] + 0.459249 prot_A0A0N4SVE1 [cytoplasm] + 0.848156 prot_A0A0N4SW07 [cytoplasm] + 1.30735 prot_A0A0U1RNU9 [cytoplasm] + 0.201403 prot_A0A2I3BQD9 [cytoplasm] + 0.46679 prot_D3YZ23 [cytoplasm] + 1.59643 prot_P57746 [cytoplasm] + 0.773706 prot_Q8BMC1 [cytoplasm] -> ADP [cytoplasm] + H+ [lysosome] + Orthophosphate [cytoplasm]
   Genes: Atp6v1d and Atp6v1h and Atp6v1f and Atp6v1e1 and Atp6v1b1 and Atp6v1a and Atp6v1g3 and Atp6v1c1

179. V-Type ATPase, H+ Transporting, Lysosomal
   ATP [cytoplasm] + H2O [cytoplasm] + 0.271337 prot_A0A0A6YVU0 [cytoplasm] + 0.136144 prot_A0A0N4SVE1 [cytoplasm] + 0.0597058 prot_A0A2I3BQD9 [cytoplasm] + 0.270236 prot_B0LAC8 [cytoplasm] + 0.138379 prot_D3YZ23 [cytoplasm] + 0.473259 prot_P57746 [cytoplasm] + 0.229364 prot_Q8BMC1 [cytoplasm] + 0.43886 prot_Q9D593 [cytoplasm] -> ADP [cytoplasm] + H+ [lysosome] + Orthophosphate [cytoplasm]
   Genes: Atp6v1d and Atp6v1h and Atp6v1f and Atp6v1g3 and Atp6v1e2 and Atp6v1c1 and Atp6v1a and Atp6v1b2

180. V-Type ATPase, H+ Transporting, Lysosomal
   ATP [cytoplasm] + H2O [cytoplasm] + 0.851869 prot_A0A0A6YVU0 [cytoplasm] + 0.427427 prot_A0A0N4SVE1 [cytoplasm] + 0.789386 prot_A0A0N4SW07 [cytoplasm] + 1.21676 prot_A0A0U1RNU9 [cytoplasm] + 0.187448 prot_A0A2I3BQD9 [cytoplasm] + 0.434445 prot_D3YZ23 [cytoplasm] + 1.48581 prot_P57746 [cytoplasm] + 0.718314 prot_Q3U7E0 [cytoplasm] -> ADP [cytoplasm] + H+ [lysosome] + Orthophosphate [cytoplasm]
   Genes: Atp6v1d and Atp6v1f and Atp6v1e1 and Atp6v1b1 and Atp6v1a and Atp6v1h and Atp6v1g1 and Atp6v1c1

181. V-Type ATPase, H+ Transporting, Lysosomal
   ATP [cytoplasm] + H2O [cytoplasm] + 0.271337 prot_A0A0A6YVU0 [cytoplasm] + 0.136144 prot_A0A0N4SVE1 [cytoplasm] + 0.387562 prot_A0A0U1RNU9 [cytoplasm] + 0.182904 prot_A0A1Y7VLG0 [cytoplasm] + 0.18162 prot_B0V2H4 [cytoplasm] + 0.138379 prot_D3YZ23 [cytoplasm] + 0.473259 prot_P57746 [cytoplasm] + 0.43886 prot_Q9D593 [cytoplasm] -> ADP [cytoplasm] + H+ [lysosome] + Orthophosphate [cytoplasm]
   Genes: Atp6v1d and Atp6v1f and Atp6v1g2 and Atp6v1c2 and Atp6v1b1 and Atp6v1e2 and Atp6v1h and Atp6v1a

182. V-Type ATPase, H+ Transporting, Lysosomal
   ATP [cytoplasm] + H2O [cytoplasm] + 1.58785 prot_A0A0A6YVU0 [cytoplasm] + 0.796705 prot_A0A0N4SVE1 [cytoplasm] + 1.47138 prot_A0A0N4SW07 [cytoplasm] + 0.349394 prot_A0A2I3BQD9 [cytoplasm] + 1.5814 prot_B0LAC8 [cytoplasm] + 0.809787 prot_D3YZ23 [cytoplasm] + 2.76948 prot_P57746 [cytoplasm] + 1.34222 prot_Q8BMC1 [cytoplasm] -> ADP [cytoplasm] + H+ [lysosome] + Orthophosphate [cytoplasm]
   Genes: Atp6v1d and Atp6v1f and Atp6v1h and Atp6v1e1 and Atp6v1c1 and Atp6v1a and Atp6v1g3 and Atp6v1b2

183. V-Type ATPase, H+ Transporting, Lysosomal
   ATP [cytoplasm] + H2O [cytoplasm] + 0.271337 prot_A0A0A6YVU0 [cytoplasm] + 0.136144 prot_A0A0N4SVE1 [cytoplasm] + 0.182904 prot_A0A1Y7VLG0 [cytoplasm] + 0.270236 prot_B0LAC8 [cytoplasm] + 0.18162 prot_B0V2H4 [cytoplasm] + 0.138379 prot_D3YZ23 [cytoplasm] + 0.473259 prot_P57746 [cytoplasm] + 0.43886 prot_Q9D593 [cytoplasm] -> ADP [cytoplasm] + H+ [lysosome] + Orthophosphate [cytoplasm]
   Genes: Atp6v1d and Atp6v1f and Atp6v1c2 and Atp6v1g2 and Atp6v1e2 and Atp6v1h and Atp6v1a and Atp6v1b2

184. V-Type ATPase, H+ Transporting, Lysosomal
   ATP [cytoplasm] + H2O [cytoplasm] + 0.271337 prot_A0A0A6YVU0 [cytoplasm] + 0.136144 prot_A0A0N4SVE1 [cytoplasm] + 0.387562 prot_A0A0U1RNU9 [cytoplasm] + 0.0597058 prot_A0A2I3BQD9 [cytoplasm] + 0.18162 prot_B0V2H4 [cytoplasm] + 0.138379 prot_D3YZ23 [cytoplasm] + 0.473259 prot_P57746 [cytoplasm] + 0.43886 prot_Q9D593 [cytoplasm] -> ADP [cytoplasm] + H+ [lysosome] + Orthophosphate [cytoplasm]
   Genes: Atp6v1d and Atp6v1f and Atp6v1g2 and Atp6v1b1 and Atp6v1e2 and Atp6v1h and Atp6v1a and Atp6v1c1

185. CoA transport in lysosome via diffusion
   CoA [cytoplasm] -> CoA [lysosome]

186. CoA transport in lysosome via diffusion (reversible)
   CoA [lysosome] -> CoA [cytoplasm]

187. Chondroitin sulfate A transport, extracellular to lysosome
   Chondroitin Sulfate A (GalNac4S-Glca) Proteoglycan [extracellular] -> Chondroitin Sulfate A (GalNac4S-Glca) Proteoglycan [lysosome]

188. Chondroitin sulfate B transport, extracellular to lysosome
   Chondroitin Sulfate B / Dermatan Sulfate (Idoa2S-GalNac4S) Proteoglycan [extracellular] -> Chondroitin Sulfate B / Dermatan Sulfate (Idoa2S-GalNac4S) Proteoglycan [lysosome]

189. Chondroitin sulfate C transport, extracellular to lysosome
   Chondroitin Sulfate C (GalNac6S-Glca) Proteoglycan [extracellular] -> Chondroitin Sulfate C (GalNac6S-Glca) Proteoglycan [lysosome]

190. Chondroitin sulfate D transport, extracellular to lysosome
   Chondroitin Sulfate D (GlcNac6S-Glca2S) Proteoglycan [extracellular] -> Chondroitin Sulfate D (GlcNac6S-Glca2S) Proteoglycan [lysosome]

191. Chondroitin sulfate E transport, extracellular to lysosome
   Chondroitin Sulfate E (GalNac4,6Dis-Glca) Proteoglycan [extracellular] -> Chondroitin Sulfate E (GalNac4,6Dis-Glca) Proteoglycan [lysosome]

192. L-fucose efflux from lysosome
   L-Fucose [lysosome] -> L-Fucose [cytoplasm]

193. Galactose efflux from lysosome
   D-Galactose [lysosome] -> D-Galactose [cytoplasm]

194. Transport of Gd3, Lysosomal
   Gd3 [lysosome] -> Gd3 [cytoplasm]

195. Glucose efflux from lysosome
   D-Glucose [lysosome] -> D-Glucose [cytoplasm]

196. Glutamate transport, lysosomal
   L-Glutamate [lysosome] -> L-Glutamate [cytoplasm]

197. Hydrogen peroxide lysosomal transport via diffusion
   Hydrogen Peroxide [cytoplasm] -> Hydrogen Peroxide [lysosome]

198. Hydrogen peroxide lysosomal transport via diffusion (reversible)
   Hydrogen Peroxide [lysosome] -> Hydrogen Peroxide [cytoplasm]

199. H2O transport, lysosomal
   H2O [cytoplasm] -> H2O [lysosome]

200. H2O transport, lysosomal (reversible)
   H2O [lysosome] -> H2O [cytoplasm]

201. Hyaluronan transport, extracellular to lysosome, EC 3.2.1.35
   Hyaluronan [extracellular] -> Hyaluronan [lysosome]

202. HMR 7711
   AMP [cytoplasm] -> AMP [lysosome]

203. HMR 7711 (reversible)
   AMP [lysosome] -> AMP [cytoplasm]

204. Heparan sulfate transport, extracellular to lysosome
   Heparan Sulfate Proteoglycan [extracellular] -> Heparan Sulfate Proteoglycan [lysosome]

205. Keratan sulfate II (core 2) transport, extracellular to lysosome
   Keratan Sulfate Ii (Core 2-Linked) [extracellular] -> Keratan Sulfate Ii (Core 2-Linked) [lysosome]

206. Keratan sulfate II (core 4) transport, extracellular to lysosome
   Keratan Sulfate Ii (Core 4-Linked) [extracellular] -> Keratan Sulfate Ii (Core 4-Linked) [lysosome]

207. Keratan sulfate I transport, extracellular to lysosome
   Keratan Sulfate I [extracellular] -> Keratan Sulfate I [lysosome]

208. Mannose efflux from lysosome
   D-Mannose [lysosome] -> D-Mannose [cytoplasm]

209. N2m2nmasn transport, extracellular to lysosome
   N-Acetyl-Beta-D-Glucosaminyl-1,2-Alpha-D-Mannosyl-1,3-(N-Acetyl-Beta-D-Glucosaminyl-1,2-Alpha-D-Mannosyl-1,6)-(N-Acetyl-Beta-D-Glucosaminyl-1,4)-Beta-D-Mannosyl-1,4-N-Acetyl-Beta-D-Glucosaminyl-R [extracellular] -> N-Acetyl-Beta-D-Glucosaminyl-1,2-Alpha-D-Mannosyl-1,3-(N-Acetyl-Beta-D-Glucosaminyl-1,2-Alpha-D-Mannosyl-1,6)-(N-Acetyl-Beta-D-Glucosaminyl-1,4)-Beta-D-Mannosyl-1,4-N-Acetyl-Beta-D-Glucosaminyl-R [lysosome]

210. S2l2fn2m2masn transport, extracellular to lysosome
   Pa6 [extracellular] -> Pa6 [lysosome]

211. S2l2n2m2masn transport, extracellular to lysosome
   De-Fuc Form Of Pa6 [extracellular] -> De-Fuc Form Of Pa6 [lysosome]

212. Trihexosyl Ceramide Transport, Lysosomal
   Trihexosyl Ceramide [cytoplasm] -> Trihexosyl Ceramide [lysosome]

213. Xylose efflux from lysosome
   Aldehydo-D-Xylose [lysosome] -> Aldehydo-D-Xylose [cytoplasm]

214. Vesicular transport
   Cholesterol [lysosome] -> Cholesterol [cytoplasm]

215. Facilitated diffusion
   Orthophosphate [lysosome] -> Orthophosphate [cytoplasm]

216. Vesicular transport
   Gamma-Linolenate [cytoplasm] -> Gamma-Linolenate [lysosome]

217. Vesicular transport
   Gamma-Linolenate [lysosome] -> Gamma-Linolenate [endoplasmic_reticulum]

218. Vesicular transport
   Hexadecenoate (N-C16:1) [cytoplasm] -> Hexadecenoate (N-C16:1) [lysosome]

219. Vesicular transport
   Alpha-Linolenate [cytoplasm] -> Alpha-Linolenate [lysosome]

220. Vesicular transport
   Alpha-Linolenate [lysosome] -> Alpha-Linolenate [endoplasmic_reticulum]

221. Vesicular transport
   Dihomo-Gamma-Linolenate [cytoplasm] -> Dihomo-Gamma-Linolenate [lysosome]

222. Vesicular transport
   Dihomo-Gamma-Linolenate [lysosome] -> Dihomo-Gamma-Linolenate [endoplasmic_reticulum]

223. 10-Formyltetrahydrofolate lysosomal transport via diffusion
   10-Formyltetrahydrofolate [cytoplasm] -> 10-Formyltetrahydrofolate [lysosome]

224. 10-Formyltetrahydrofolate lysosomal transport via diffusion (reversible)
   10-Formyltetrahydrofolate [lysosome] -> 10-Formyltetrahydrofolate [cytoplasm]

225. 4-aminobutyrate reversible transport in via proton symport (lysosome)
   4-Aminobutanoate [lysosome] + H+ [lysosome] + 22.24 prot_Q8K4D3 [cytoplasm] -> 4-Aminobutanoate [cytoplasm] + H+ [cytoplasm]
   Genes: Slc36a1

226. 4-aminobutyrate reversible transport in via proton symport (lysosome) (reversible)
   4-Aminobutanoate [cytoplasm] + H+ [cytoplasm] + 22.24 prot_Q8K4D3 [cytoplasm] -> 4-Aminobutanoate [lysosome] + H+ [lysosome]
   Genes: Slc36a1

227. Acgagbside hs intracellular transport
   Alpha-GalNac-Globoside [cytoplasm] -> Alpha-GalNac-Globoside [lysosome]

228. Acgagbside hs intracellular transport (reversible)
   Alpha-GalNac-Globoside [lysosome] -> Alpha-GalNac-Globoside [cytoplasm]

229. Acgbgbside hs intracellular transport
   Beta-GalNac-Globoside [cytoplasm] -> Beta-GalNac-Globoside [lysosome]

230. Acgbgbside hs intracellular transport (reversible)
   Beta-GalNac-Globoside [lysosome] -> Beta-GalNac-Globoside [cytoplasm]

231. N-acetylneuraminate transport into lysososme
   N-Acetylneuraminate [cytoplasm] + H+ [cytoplasm] + 1.41702 prot_Q8BN82 [cytoplasm] -> N-Acetylneuraminate [lysosome] + H+ [lysosome]
   Genes: Slc17a5

232. N-acetylneuraminate transport into lysososme (reversible)
   N-Acetylneuraminate [lysosome] + H+ [lysosome] + 1.41702 prot_Q8BN82 [cytoplasm] -> N-Acetylneuraminate [cytoplasm] + H+ [cytoplasm]
   Genes: Slc17a5

233. Adenosine facilated transport from lysosome
   Adenosine [lysosome] + 13.2874 prot_Q99P65 [cytoplasm] -> Adenosine [cytoplasm]
   Genes: Slc29a3

234. Adenosine facilated transport from lysosome (reversible)
   Adenosine [cytoplasm] + 13.2874 prot_Q99P65 [cytoplasm] -> Adenosine [lysosome]
   Genes: Slc29a3

235. Choline phosphate intracellular transport
   Choline Phosphate [cytoplasm] -> Choline Phosphate [lysosome]

236. Choline phosphate intracellular transport (reversible)
   Choline Phosphate [lysosome] -> Choline Phosphate [cytoplasm]

237. Intracellular Transport of Cervonic Acid, C22:6 N-3
   Cervonic Acid, C22:6 N-3 [lysosome] -> Cervonic Acid, C22:6 N-3 [cytoplasm]

238. Intracellular Transport of Cervonic Acid, C22:6 N-3 (reversible)
   Cervonic Acid, C22:6 N-3 [cytoplasm] -> Cervonic Acid, C22:6 N-3 [lysosome]

239. Cytidine facilated transport from lysosome
   Cytidine [lysosome] + 15.1225 prot_Q99P65 [cytoplasm] -> Cytidine [cytoplasm]
   Genes: Slc29a3

240. Cytidine facilated transport from lysosome (reversible)
   Cytidine [cytoplasm] + 15.1225 prot_Q99P65 [cytoplasm] -> Cytidine [lysosome]
   Genes: Slc29a3

241. Dihydrofolate reversible lysosomal transport
   7,8-Dihydrofolate [cytoplasm] -> 7,8-Dihydrofolate [lysosome]

242. Dihydrofolate reversible lysosomal transport (reversible)
   7,8-Dihydrofolate [lysosome] -> 7,8-Dihydrofolate [cytoplasm]

243. Digalside hs intracellular transport
   Digalactosylceramide [cytoplasm] -> Digalactosylceramide [lysosome]

244. Digalside hs intracellular transport (reversible)
   Digalactosylceramide [lysosome] -> Digalactosylceramide [cytoplasm]

245. Dephospho-CoA transport from lysosome via diffusion
   Dephospho Coenzyme A [lysosome] -> Dephospho Coenzyme A [cytoplasm]

246. Dephospho-CoA transport from lysosome via diffusion (reversible)
   Dephospho Coenzyme A [cytoplasm] -> Dephospho Coenzyme A [lysosome]

247. Formaldehyde transport via diffusion (lysosomall)
   Formaldehyde [lysosome] -> Formaldehyde [cytoplasm]

248. Formaldehyde transport via diffusion (lysosomall) (reversible)
   Formaldehyde [cytoplasm] -> Formaldehyde [lysosome]

249. Galgluside hs intracellular transport
   Galactosyl Glucosyl Ceramide [cytoplasm] -> Galactosyl Glucosyl Ceramide [lysosome]

250. Galgluside hs intracellular transport (reversible)
   Galactosyl Glucosyl Ceramide [lysosome] -> Galactosyl Glucosyl Ceramide [cytoplasm]

251. Galactocerebroside intracellular transport
   D-Galactosyl-N-Acylsphingosine [cytoplasm] -> D-Galactosyl-N-Acylsphingosine [lysosome]

252. Galactocerebroside intracellular transport (reversible)
   D-Galactosyl-N-Acylsphingosine [lysosome] -> D-Galactosyl-N-Acylsphingosine [cytoplasm]

253. Globoside intracellular transport
   Globoside [cytoplasm] -> Globoside [lysosome]

254. Globoside intracellular transport (reversible)
   Globoside [lysosome] -> Globoside [cytoplasm]

255. Transport of Gd1B
   Gd1B [cytoplasm] -> Gd1B [lysosome]

256. Transport of Gd1B (reversible)
   Gd1B [lysosome] -> Gd1B [cytoplasm]

257. Glucuronate transport into lysososme
   D-Glucuronate [cytoplasm] + H+ [cytoplasm] + 1.17384 prot_Q8BN82 [cytoplasm] -> D-Glucuronate [lysosome] + H+ [lysosome]
   Genes: Slc17a5

258. Glucuronate transport into lysososme (reversible)
   D-Glucuronate [lysosome] + H+ [lysosome] + 1.17384 prot_Q8BN82 [cytoplasm] -> D-Glucuronate [cytoplasm] + H+ [cytoplasm]
   Genes: Slc17a5

259. Guanosine facilated transport from lysosome
   Guanosine [lysosome] + 27.2918 prot_Q99P65 [cytoplasm] -> Guanosine [cytoplasm]
   Genes: Slc29a3

260. Guanosine facilated transport from lysosome (reversible)
   Guanosine [cytoplasm] + 27.2918 prot_Q99P65 [cytoplasm] -> Guanosine [lysosome]
   Genes: Slc29a3

261. HMR 0769
   D-Glucosyl-N-Acylsphingosine [cytoplasm] -> D-Glucosyl-N-Acylsphingosine [lysosome]

262. HMR 0769 (reversible)
   D-Glucosyl-N-Acylsphingosine [lysosome] -> D-Glucosyl-N-Acylsphingosine [cytoplasm]

263. HMR 0831
   Ganglioside Gm1 [cytoplasm] -> Ganglioside Gm1 [lysosome]

264. HMR 0831 (reversible)
   Ganglioside Gm1 [lysosome] -> Ganglioside Gm1 [cytoplasm]

265. HMR 0913
   Psychosine [cytoplasm] -> Psychosine [lysosome]

266. HMR 0913 (reversible)
   Psychosine [lysosome] -> Psychosine [cytoplasm]

267. HMR 2087
   4-Hydroxyestradiol [cytoplasm] -> 4-Hydroxyestradiol [lysosome]

268. HMR 2087 (reversible)
   4-Hydroxyestradiol [lysosome] -> 4-Hydroxyestradiol [cytoplasm]

269. HMR 2090
   17Beta-Estradiol-3,4-Semiquinone [cytoplasm] -> 17Beta-Estradiol-3,4-Semiquinone [lysosome]

270. HMR 2090 (reversible)
   17Beta-Estradiol-3,4-Semiquinone [lysosome] -> 17Beta-Estradiol-3,4-Semiquinone [cytoplasm]

271. HMR 5249
   Sphingomyelin [lysosome] -> Sphingomyelin [endoplasmic_reticulum]

272. HMR 7198
   Protein-Linked Serine Residue (Glycosaminoglycan Attachment Site) [lysosome] -> Protein-Linked Serine Residue (Glycosaminoglycan Attachment Site) [endoplasmic_reticulum]

273. HMR 7198 (reversible)
   Protein-Linked Serine Residue (Glycosaminoglycan Attachment Site) [endoplasmic_reticulum] -> Protein-Linked Serine Residue (Glycosaminoglycan Attachment Site) [lysosome]

274. HMR 7199 (reversible)
   Protein-Linked Serine Residue (Glycosaminoglycan Attachment Site) [lysosome] -> Protein-Linked Serine Residue (Glycosaminoglycan Attachment Site) [cytoplasm]

275. HMR 7199
   Protein-Linked Serine Residue (Glycosaminoglycan Attachment Site) [cytoplasm] -> Protein-Linked Serine Residue (Glycosaminoglycan Attachment Site) [lysosome]

276. HMR 7715
   Uridine-5'-Monophosphate [cytoplasm] -> Uridine-5'-Monophosphate [lysosome]

277. HMR 7715 (reversible)
   Uridine-5'-Monophosphate [lysosome] -> Uridine-5'-Monophosphate [cytoplasm]

278. HMR 7720
   Cytidine 5'-Monophosphate [cytoplasm] -> Cytidine 5'-Monophosphate [lysosome]

279. HMR 7720 (reversible)
   Cytidine 5'-Monophosphate [lysosome] -> Cytidine 5'-Monophosphate [cytoplasm]

280. HMR 7724
   Deoxythymidine-5'-Phosphate [cytoplasm] -> Deoxythymidine-5'-Phosphate [lysosome]

281. HMR 7724 (reversible)
   Deoxythymidine-5'-Phosphate [lysosome] -> Deoxythymidine-5'-Phosphate [cytoplasm]

282. HMR 7727
   Guanosine-5'-Monophosphate [cytoplasm] -> Guanosine-5'-Monophosphate [lysosome]

283. HMR 7727 (reversible)
   Guanosine-5'-Monophosphate [lysosome] -> Guanosine-5'-Monophosphate [cytoplasm]

284. HMR 8588
   Maltose [cytoplasm] -> Maltose [lysosome]

285. HMR 8588 (reversible)
   Maltose [lysosome] -> Maltose [cytoplasm]

286. HMR 8590
   Maltotriose [cytoplasm] -> Maltotriose [lysosome]

287. HMR 8590 (reversible)
   Maltotriose [lysosome] -> Maltotriose [cytoplasm]

288. Iduronate transport into lysososme
   H+ [cytoplasm] + L-Iduronate [cytoplasm] + 1.17384 prot_Q8BN82 [cytoplasm] -> H+ [lysosome] + L-Iduronate [lysosome]
   Genes: Slc17a5

289. Iduronate transport into lysososme (reversible)
   H+ [lysosome] + L-Iduronate [lysosome] + 1.17384 prot_Q8BN82 [cytoplasm] -> H+ [cytoplasm] + L-Iduronate [cytoplasm]
   Genes: Slc17a5

290. Methanol transporter, lysosome
   Methanol [cytoplasm] -> Methanol [lysosome]

291. Methanol transporter, lysosome (reversible)
   Methanol [lysosome] -> Methanol [cytoplasm]

292. Nitrite transport in via proton symport, reversible
   H+ [extracellular] + Nitrite [extracellular] -> H+ [cytoplasm] + Nitrite [cytoplasm]

293. Nitrite transport in via proton symport, reversible (reversible)
   H+ [cytoplasm] + Nitrite [cytoplasm] -> H+ [extracellular] + Nitrite [extracellular]

294. Fatty acid intracellular transport
   0.0001 Total fatty acid [cytoplasm] -> 0.0001 Total fatty acid [lysosome]

295. Fatty acid intracellular transport (reversible)
   0.0001 Total fatty acid [lysosome] -> 0.0001 Total fatty acid [cytoplasm]

296. Sgalside hs intracellular transport
   Sulfatide Galactocerebroside [cytoplasm] -> Sulfatide Galactocerebroside [lysosome]

297. Sgalside hs intracellular transport (reversible)
   Sulfatide Galactocerebroside [lysosome] -> Sulfatide Galactocerebroside [cytoplasm]

298. Sulfate transport (lysosome)
   Sulfate [lysosome] -> Sulfate [cytoplasm]

299. Sulfate transport (lysosome) (reversible)
   Sulfate [cytoplasm] -> Sulfate [lysosome]

300. Sphingosine intracellular transport
   Sphingosine [cytoplasm] -> Sphingosine [lysosome]

301. Sphingosine intracellular transport (reversible)
   Sphingosine [lysosome] -> Sphingosine [cytoplasm]

302. Sphingomyelin intracellular transport
   Sphingomyelin [cytoplasm] -> Sphingomyelin [lysosome]

303. Sphingomyelin intracellular transport (reversible)
   Sphingomyelin [lysosome] -> Sphingomyelin [cytoplasm]

304. 5,6,7,8-Tetrahydrofolate transport, diffusion, lysosomal
   5,6,7,8-Tetrahydrofolate [cytoplasm] -> 5,6,7,8-Tetrahydrofolate [lysosome]

305. 5,6,7,8-Tetrahydrofolate transport, diffusion, lysosomal (reversible)
   5,6,7,8-Tetrahydrofolate [lysosome] -> 5,6,7,8-Tetrahydrofolate [cytoplasm]

306. Thymidine facilated transport from lysosome
   28.2469 prot_Q99P65 [cytoplasm] + Thymidine [lysosome] -> Thymidine [cytoplasm]
   Genes: Slc29a3

307. Thymidine facilated transport from lysosome (reversible)
   28.2469 prot_Q99P65 [cytoplasm] + Thymidine [cytoplasm] -> Thymidine [lysosome]
   Genes: Slc29a3

308. Intracellular Transport of Timnodonic Acid
   Timnodonic Acid C20:5, N-3 [lysosome] -> Timnodonic Acid C20:5, N-3 [cytoplasm]

309. Intracellular Transport of Timnodonic Acid (reversible)
   Timnodonic Acid C20:5, N-3 [cytoplasm] -> Timnodonic Acid C20:5, N-3 [lysosome]

310. Udpacgal intracellular transport
   Uridine-5'-Diphosphate-N-Acetyl-D-Galactosamine [cytoplasm] -> Uridine-5'-Diphosphate-N-Acetyl-D-Galactosamine [lysosome]

311. Udpacgal intracellular transport (reversible)
   Uridine-5'-Diphosphate-N-Acetyl-D-Galactosamine [lysosome] -> Uridine-5'-Diphosphate-N-Acetyl-D-Galactosamine [cytoplasm]

312. Udp intracellular transport
   Uridine Diphosphate [cytoplasm] -> Uridine Diphosphate [lysosome]

313. Udp intracellular transport (reversible)
   Uridine Diphosphate [lysosome] -> Uridine Diphosphate [cytoplasm]

314. Uridine facilated transport from lysosome
   26.3652 prot_Q99P65 [cytoplasm] + Uridine [lysosome] -> Uridine [cytoplasm]
   Genes: Slc29a3

315. Uridine facilated transport from lysosome (reversible)
   26.3652 prot_Q99P65 [cytoplasm] + Uridine [cytoplasm] -> Uridine [lysosome]
   Genes: Slc29a3

316. Intracellular Transport of 1-Linoleoyl-Cholesterol, Cholesterol-Ester (18:2, Delta 9, 12)
   1-Linoleoyl-Cholesterol, Cholesterol-Ester (18:2, Delta 9, 12) [cytoplasm] -> 1-Linoleoyl-Cholesterol, Cholesterol-Ester (18:2, Delta 9, 12) [lysosome]

317. Intracellular Transport of 1-Linoleoyl-Cholesterol, Cholesterol-Ester (18:2, Delta 9, 12) (reversible)
   1-Linoleoyl-Cholesterol, Cholesterol-Ester (18:2, Delta 9, 12) [lysosome] -> 1-Linoleoyl-Cholesterol, Cholesterol-Ester (18:2, Delta 9, 12) [cytoplasm]

318. Intracellular Transport of 1-Gamma-Linolenoyl-Cholesterol, Cholesterol-Ester (18:3, Delta 6, 9, 12)
   1-Gamma-Linolenoyl-Cholesterol, Cholesterol-Ester (18:3, Delta 6, 9, 12) [cytoplasm] -> 1-Gamma-Linolenoyl-Cholesterol, Cholesterol-Ester (18:3, Delta 6, 9, 12) [lysosome]

319. Intracellular Transport of 1-Gamma-Linolenoyl-Cholesterol, Cholesterol-Ester (18:3, Delta 6, 9, 12) (reversible)
   1-Gamma-Linolenoyl-Cholesterol, Cholesterol-Ester (18:3, Delta 6, 9, 12) [lysosome] -> 1-Gamma-Linolenoyl-Cholesterol, Cholesterol-Ester (18:3, Delta 6, 9, 12) [cytoplasm]

320. Intracellular Transport of 1-Timnodnoyl-Cholesterol, Cholesterol-Ester (20:5, Delta 5, 8, 11, 14, 17)
   1-Timnodnoyl-Cholesterol, Cholesterol-Ester (20:5, Delta 5,8,11,14,17) [cytoplasm] -> 1-Timnodnoyl-Cholesterol, Cholesterol-Ester (20:5, Delta 5,8,11,14,17) [lysosome]

321. Intracellular Transport of 1-Timnodnoyl-Cholesterol, Cholesterol-Ester (20:5, Delta 5, 8, 11, 14, 17) (reversible)
   1-Timnodnoyl-Cholesterol, Cholesterol-Ester (20:5, Delta 5,8,11,14,17) [lysosome] -> 1-Timnodnoyl-Cholesterol, Cholesterol-Ester (20:5, Delta 5,8,11,14,17) [cytoplasm]

322. Intracellular Transport of Cholesteryl Docosahexanoate, Cholesterol-Ester (22:6, Delta 4, 7, 10, 13, 16, 19)
   Cholesteryl Docosahexanoate, Cholesterol-Ester (22:6, Delta 4,7,10,13,16,19) [cytoplasm] -> Cholesteryl Docosahexanoate, Cholesterol-Ester (22:6, Delta 4,7,10,13,16,19) [lysosome]

323. Intracellular Transport of Cholesteryl Docosahexanoate, Cholesterol-Ester (22:6, Delta 4, 7, 10, 13, 16, 19) (reversible)
   Cholesteryl Docosahexanoate, Cholesterol-Ester (22:6, Delta 4,7,10,13,16,19) [lysosome] -> Cholesteryl Docosahexanoate, Cholesterol-Ester (22:6, Delta 4,7,10,13,16,19) [cytoplasm]

324. Transport reaction
   Arachidonate [lysosome] -> Arachidonate [cytoplasm]

325. Transport reaction (reversible)
   Arachidonate [cytoplasm] -> Arachidonate [lysosome]

326. Transport reaction
   Hexadecanoate (N-C16:0) [lysosome] -> Hexadecanoate (N-C16:0) [cytoplasm]

327. Transport reaction (reversible)
   Hexadecanoate (N-C16:0) [cytoplasm] -> Hexadecanoate (N-C16:0) [lysosome]

328. Solute carrier family 27 (fatty acid transporter), member 5 TCDB:4.C.1.1.5 TCDB:4.C.1.1.8
   0.607563 prot_Q4LDG0 [cytoplasm] + Stearidonic Acid C18:4, N-3 [lysosome] -> Stearidonic Acid C18:4, N-3 [cytoplasm]
   Genes: Slc27a5

329. Solute carrier family 27 (fatty acid transporter), member 5 TCDB:4.C.1.1.5 TCDB:4.C.1.1.8 (reversible)
   0.607563 prot_Q4LDG0 [cytoplasm] + Stearidonic Acid C18:4, N-3 [cytoplasm] -> Stearidonic Acid C18:4, N-3 [lysosome]
   Genes: Slc27a5

330. Vesicular transport
   Linoleate [lysosome] -> Linoleate [endoplasmic_reticulum]

331. Vesicular transport
   Linoleate [lysosome] -> Linoleate [cytoplasm]

332. Vesicular transport (reversible)
   Linoleate [cytoplasm] -> Linoleate [lysosome]

333. Vesicular transport
   Octadecenoate (N-C18:1) [lysosome] -> Octadecenoate (N-C18:1) [endoplasmic_reticulum]

334. Vesicular transport
   Octadecenoate (N-C18:1) [lysosome] -> Octadecenoate (N-C18:1) [cytoplasm]

335. Vesicular transport (reversible)
   Octadecenoate (N-C18:1) [cytoplasm] -> Octadecenoate (N-C18:1) [lysosome]

Subsystem: Transport, lysosomal